One subsystem of Lactobacillus ruminis DSM 20403 = NBRC 102161 (Tjmoutinho/Lactobacillus), a genome-scale metabolic model of Ligilactobacillus ruminis DSM 20403 = NBRC 102161: 9 reactions and 8 genes.
The model file names no subsystems; reactions are grouped by the subsystem or pathway that their identifiers have in BiGG, VMH, KEGG or MetaCyc, so a group may be only a fragment of its pathway.

- ATP + Mevalonic acid ⇌ ADP + H+ + 5-phosphomevalonate in the cytosol. ATP:(R)-mevalonate 5-phosphotransferase (EC 2.7.1.36), encoded by 1423798_._5_._peg_._1287 or 1423798_._5_._peg_._108.
- ATP + H+ + 5-phosphomevalonate ⇌ ADP + 5-diphosphomevalonate in the cytosol. ATP:(R)-5-phosphomevalonate phosphotransferase (EC 2.7.4.2), encoded by 1423798_._5_._peg_._1285.
- ATP + 5-diphosphomevalonate → ADP + Phosphate + CO2 + Isopentenyldiphosphate in the cytosol. ATP:(R)-5-diphosphomevalonate carboxy-lyase (adding ATP; isopentenyl-diphosphate-forming) (EC 4.1.1.33), encoded by 1423798_._5_._peg_._1286.
- Isopentenyldiphosphate ⇌ DMAPP in the cytosol. Isopentenyl-diphosphate delta3-delta2-isomerase (EC 5.3.3.2), encoded by 1423798_._5_._peg_._1284.
- Isopentenyldiphosphate + DMAPP → PPi + H+ + Geranyldiphosphate in the cytosol. Dimethylallyl-diphosphate:isopentenyl-diphosphate (EC 2.5.1.1), encoded by 1423798_._5_._peg_._124.
- Isopentenyldiphosphate + Geranyldiphosphate → PPi + H+ + Farnesyldiphosphate in the cytosol. Geranyl-diphosphate:isopentenyl-diphosphate geranyltrans-transferase (EC 2.5.1.10), encoded by 1423798_._5_._peg_._124 or 1423798_._5_._peg_._124.
- 8 Isopentenyldiphosphate + Farnesyldiphosphate ⇌ 8 PPi + 8 H+ + Bactoprenyl diphosphate in the cytosol. Undecaprenyl diphosphate synthase (EC 2.5.1.31), encoded by 1423798_._5_._peg_._1239.
- 3 Isopentenyldiphosphate + Farnesyldiphosphate → 3 PPi + 3 H+ + all-trans-Hexaprenyl diphosphate in the cytosol. (2E,6E)-farnesyl-diphosphate:isopentenyl-diphosphate farnesyltranstransferase (adding 3 isopentenyl units) (EC 2.5.1.83), no gene assigned.
- 2 NAD + CoA + Mevalonic acid ⇌ 2 NADH + 2 H+ + HMG-CoA in the cytosol. (R)-Mevalonate:NAD+ oxidoreductase (CoA-acetylating) (EC 1.1.1.88), encoded by 1423798_._5_._peg_._2141.

Genes: 1423798_._5_._peg_._1284, 1423798_._5_._peg_._1286, 1423798_._5_._peg_._1287, 1423798_._5_._peg_._108, 1423798_._5_._peg_._2141, 1423798_._5_._peg_._124, 1423798_._5_._peg_._1285, 1423798_._5_._peg_._1239

Subsystem: Terpenoid backbone biosynthesis